Cardiolipin Biosynthesis CL(16:0/18:1(9Z)/16:1(9Z)/16:0) (SMP0068660, PW069673)

Organism: Mus musculus
Category: Metabolic

Description
Cardiolipin (CL) is an important component of the inner mitochondrial membrane where it constitutes about 20% of the total lipid composition. It is essential for the optimal function of numerous enzymes that are involved in mitochondrial energy metabolism (Wikipedia). Cardiolipin biosynthesis occurs mainly in the mitochondria, but there also exists an alternative synthesis route for CDP-diacylglycerol that takes place in the endoplasmic reticulum. This second route may supplement this pathway. All membrane-localized enzymes are coloured dark green in the image. First, dihydroxyacetone phosphate (or glycerone phosphate) from glycolysis is used by the cytosolic enzyme glycerol-3-phosphate dehydrogenase [NAD(+)] to synthesize sn-glycerol 3-phosphate. Second, the mitochondrial outer membrane enzyme glycerol-3-phosphate acyltransferase esterifies an acyl-group to the sn-1 position of sn-glycerol 3-phosphate to form 1-acyl-sn-glycerol 3-phosphate (lysophosphatidic acid or LPA). Third, the enzyme 1-acyl-sn-glycerol-3-phosphate acyltransferase converts LPA into phosphatidic acid (PA or 1,2-diacyl-sn-glycerol 3-phosphate) by esterifying an acyl-group to the sn-2 position of the glycerol backbone. PA is then transferred to the inner mitochondrial membrane to continue cardiolipin synthesis. Fourth, magnesium-dependent phosphatidate cytidylyltransferase catalyzes the conversion of PA into CDP-diacylglycerol. Fifth, CDP-diacylglycerol--glycerol-3-phosphate 3-phosphatidyltransferase synthesizes phosphatidylglycerophosphate (PGP). Sixth, phosphatidylglycerophosphatase and protein-tyrosine phosphatase dephosphorylates PGP to form phosphatidylglycerol (PG). Last, cardiolipin synthase catalyzes the synthesis of cardiolipin by transferring a phosphatidyl group from a second CDP-diacylglycerol to PG. It requires a divalent metal cation cofactor.

Proteins
Glycerol-3-phosphate acyltransferase 1, mitochondrial (Gpam, Q61586); Phosphatidylglycerophosphatase and protein-tyrosine phosphatase 1 (Ptpmt1, Q66GT5); CDP-diacylglycerol--glycerol-3-phosphate 3-phosphatidyltransferase, mitochondrial (Pgs1, Q8BHF7); Phosphatidate cytidylyltransferase 2 (Cds2, Q99L43); 1-acyl-sn-glycerol-3-phosphate acyltransferase epsilon (Agpat5, Q9D1E8); Cardiolipin synthase (CMP-forming) (Crls1, Q80ZM8); Glycerol-3-phosphate dehydrogenase [NAD(+)], cytoplasmic (Gpd1, P13707)

Metabolites
CDP-DG(16:0/18:1(9Z)); CDP-DG(16:1(9Z)/16:0); CL(16:0/18:1(9Z)/16:1(9Z)/16:0); Coenzyme A; Cytidine monophosphate; Cytidine triphosphate; Dihydroxyacetone phosphate; Glycerol 3-phosphate; Hydrogen Ion; LPA(16:0/0:0); NAD; NADH; Oleoyl-CoA; PA(16:0/18:1(9Z)); PG(16:0/18:1(9Z)); PGP(16:0/18:1(9Z)); Palmityl-CoA; Phosphate; Pyrophosphate; Water

Steps
1. NADH + Dihydroxyacetone phosphate + Hydrogen Ion => NAD + Glycerol 3-phosphate; catalyst: Glycerol-3-phosphate dehydrogenase [NAD(+)], cytoplasmic (Gpd1)
2. Palmityl-CoA + Glycerol 3-phosphate => Coenzyme A + LPA(16:0/0:0); catalyst: Glycerol-3-phosphate acyltransferase 1, mitochondrial (Gpam)
3. Oleoyl-CoA + LPA(16:0/0:0) => Coenzyme A + PA(16:0/18:1(9Z)); catalyst: 1-acyl-sn-glycerol-3-phosphate acyltransferase epsilon (Agpat5)
4. Transport: PA(16:0/18:1(9Z)) [Mitochondrial Outer Membrane] => PA(16:0/18:1(9Z)) [Mitochondrial Inner Membrane]
5. PA(16:0/18:1(9Z)) + Cytidine triphosphate => CDP-DG(16:0/18:1(9Z)) + Pyrophosphate; catalyst: Phosphatidate cytidylyltransferase 2 (Cds2); EC 2.7.7.41
6. CDP-DG(16:0/18:1(9Z)) + Glycerol 3-phosphate => Cytidine monophosphate + PGP(16:0/18:1(9Z)); catalyst: CDP-diacylglycerol--glycerol-3-phosphate 3-phosphatidyltransferase, mitochondrial (Pgs1); EC 2.7.8.5
7. Water + PGP(16:0/18:1(9Z)) => PG(16:0/18:1(9Z)) + Phosphate; catalyst: Phosphatidylglycerophosphatase and protein-tyrosine phosphatase 1 (Ptpmt1)
8. PG(16:0/18:1(9Z)) + CDP-DG(16:1(9Z)/16:0) => Cytidine monophosphate + CL(16:0/18:1(9Z)/16:1(9Z)/16:0); catalyst: Cardiolipin synthase (CMP-forming) (Crls1)

Linked pathways
Glycolysis via Dihydroxyacetone phosphate